Pathway: Carbon metabolism - Micrococcus sp. HOU01
KEGG pathway micu01200
Organism: Micrococcus sp. HOU01 (Prokaryotes > Bacteria > Actinomycetota > Micrococcus)
Projected from a reference pathway through KEGG orthologs, so not all of it need apply to this organism.
Only part of this genome's gene assignments is listed here.
Class: Pathway map

Carbon metabolism is the most basic aspect of life. This map presents an overall view of central carbon metabolism, where the number of carbons is shown for each compound denoted by a circle, excluding a cofactor (CoA, CoM, THF, or THMPT) that is replaced by an asterisk. The map contains carbon utilization pathways of glycolysis (map00010), pentose phosphate pathway (map00030), and citrate cycle (map00020), and six known carbon fixation pathways (map00710 and map00720) as well as some pathways of methane metabolism (map00680). The six carbon fixation pathways are: (1) reductive pentose phosphate cycle (Calvin cycle) in plants and cyanobacteria that perform oxygenic photosynthesis, (2) reductive citrate cycle in photosynthetic green sulfur bacteria and some chemolithoautotrophs, (3) 3-hydroxypropionate bi-cycle in photosynthetic green nonsulfur bacteria, two variants of 4-hydroxybutyrate pathways in Crenarchaeota called (4) hydroxypropionate-hydroxybutyrate cycle and (5) dicarboxylate-hydroxybutyrate cycle, and (6) reductive acetyl-CoA pathway in methanogenic bacteria.

## Pentose phosphate pathway, non-oxidative phase, fructose-6P => ribose-5P (module M00007, complete in this genome)
Step 1: D-Fructose 6-phosphate + D-Glyceraldehyde 3-phosphate <=> D-Erythrose 4-phosphate + D-Xylulose 5-phosphate (R01067, EC 2.2.1.1). Catalysed by transketolase: tkt (SOY78_06875).
Step 2: D-Erythrose 4-phosphate + D-Fructose 6-phosphate <=> Sedoheptulose 7-phosphate + D-Glyceraldehyde 3-phosphate. Sedoheptulose 7-phosphate + D-Glyceraldehyde 3-phosphate <=> D-Erythrose 4-phosphate + D-Fructose 6-phosphate (R08575, EC 2.2.1.2). Catalysed by transaldolase: tal (SOY78_06880).
Step 3: Sedoheptulose 7-phosphate + D-Glyceraldehyde 3-phosphate <=> D-Ribose 5-phosphate + D-Xylulose 5-phosphate (R01641, EC 2.2.1.1). Catalysed by transketolase: tkt.
Step 4: D-Xylulose 5-phosphate <=> D-Ribulose 5-phosphate. D-Ribulose 5-phosphate <=> D-Xylulose 5-phosphate (R01529, EC 5.1.3.1). Catalysed by ribulose-phosphate 3-epimerase: rpe (SOY78_07235).
Step 5: D-Ribulose 5-phosphate <=> D-Ribose 5-phosphate. D-Ribose 5-phosphate <=> D-Ribulose 5-phosphate (R01056, EC 5.3.1.6). Catalysed by ribose 5-phosphate isomerase B: SOY78_07710.

## Glycine cleavage system (module M00621, complete in this genome)
Step 1: Glycine + Lipoylprotein <=> [Protein]-S8-aminomethyldihydrolipoyllysine + CO2 (R03425, EC 1.4.4.2). Catalysed by glycine cleavage system P protein (glycine dehydrogenase): gcvP (SOY78_11195).
Step 2: [Protein]-S8-aminomethyldihydrolipoyllysine + Tetrahydrofolate <=> Dihydrolipoylprotein + 5,10-Methylenetetrahydrofolate + Ammonia (R04125, EC 2.1.2.10). Catalysed by glycine cleavage system T protein (aminomethyltransferase): gcvT (SOY78_11190).
Step 3: Dihydrolipoylprotein => Lipoylprotein. Dihydrolipoylprotein + NAD+ <=> Lipoylprotein + NADH + H+ (R03815, EC 1.8.1.4). Catalysed by dihydrolipoyl dehydrogenase: lpdA (SOY78_05770).
Step 4: From the substrate of step 2: Glycine + Tetrahydrofolate => Ammonia + 5,10-Methylenetetrahydrofolate. Glycine + Tetrahydrofolate + NAD+ <=> 5,10-Methylenetetrahydrofolate + Ammonia + CO2 + NADH + H+ (R01221, EC 1.4.1.27). Catalysed by glycine cleavage system P protein (glycine dehydrogenase): gcvP; dihydrolipoyl dehydrogenase: lpdA; glycine cleavage system T protein (aminomethyltransferase): gcvT; glycine cleavage system H protein: gcvH (SOY78_05500).

## Serine biosynthesis, glycerate-3P => serine (module M00020, complete in this genome)
Step 1: 3-Phospho-D-glycerate => 3-Phosphonooxypyruvate. 3-Phospho-D-glycerate + NAD+ <=> 3-Phosphonooxypyruvate + NADH + H+ (R01513, EC 1.1.1.95). Catalysed by D-3-phosphoglycerate dehydrogenase / 2-oxoglutarate reductase: serA (SOY78_08330).
Step 2: 3-Phosphonooxypyruvate => O-Phospho-L-serine. O-Phospho-L-serine + 2-Oxoglutarate <=> 3-Phosphonooxypyruvate + L-Glutamate (R04173, EC 2.6.1.52). Catalysed by phosphoserine aminotransferase: serC (SOY78_10650).
Step 3: O-Phospho-L-serine => L-Serine. O-Phospho-L-serine + H2O <=> L-Serine + Orthophosphate (R00582, EC 3.1.3.3). Catalysed by phosphoserine phosphatase: serB (SOY78_06790).

## Glyoxylate cycle (module M00012, complete in this genome)
Step 1: Acetyl-CoA + Oxaloacetate <=> Citrate. Citrate + CoA <=> Acetyl-CoA + H2O + Oxaloacetate (R00351, EC 2.3.3.1). Catalysed by citrate synthase: SOY78_04755.
Step 2: Citrate => cis-Aconitate. Citrate <=> cis-Aconitate + H2O (R01325, EC 4.2.1.3). Catalysed by aconitate hydratase A / 2-methylisocitrate dehydratase: acnA (SOY78_05910).
Step 3: cis-Aconitate => Isocitrate. Isocitrate <=> cis-Aconitate + H2O (R01900, EC 4.2.1.3). Catalysed by aconitate hydratase A / 2-methylisocitrate dehydratase: acnA.
Step 4: Isocitrate => Glyoxylate. Isocitrate <=> Succinate + Glyoxylate (R00479, EC 4.1.3.1). Catalysed by isocitrate/methylisocitrate lyase: aceA (SOY78_00185).
Step 5: Acetyl-CoA + Glyoxylate <=> (S)-Malate. (S)-Malate + CoA <=> Acetyl-CoA + H2O + Glyoxylate (R00472, EC 2.3.3.9). Catalysed by malate synthase: aceB (SOY78_00180).
Step 6: (S)-Malate <=> Oxaloacetate. Reaction R00342.

## Cysteine biosynthesis, serine => cysteine (module M00021, complete in this genome)
Step 1: L-Serine => O-Acetyl-L-serine. L-Serine + Acetyl-CoA <=> O-Acetyl-L-serine + CoA (R00586, EC 2.3.1.30). Catalysed by serine O-acetyltransferase: epsC (SOY78_07885).
Step 2: O-Acetyl-L-serine + Hydrogen sulfide => L-Cysteine. O-Acetyl-L-serine + Hydrogen sulfide <=> L-Cysteine + Acetate (R00897, EC 2.5.1.47). Catalysed by cysteine synthase: cysK (SOY78_07880).

## Reductive pentose phosphate cycle (Calvin cycle) (module M00165, partly present)
Step 1: CO2 + D-Ribulose 1,5-bisphosphate => 3-Phospho-D-glycerate. Reaction R00024.
Step 2: 3-Phospho-D-glycerate <=> 3-Phospho-D-glyceroyl phosphate. Reaction R01512.
Step 3: 3-Phospho-D-glyceroyl phosphate <=> D-Glyceraldehyde 3-phosphate. Reaction R01061 or R01063.
Step 4: D-Glyceraldehyde 3-phosphate <=> Glycerone phosphate (R01015, EC 5.3.1.1). Catalysed by triosephosphate isomerase (TIM): tpiA (SOY78_06905).
Step 5: D-Glyceraldehyde 3-phosphate + Glycerone phosphate <=> D-Fructose 1,6-bisphosphate. D-Fructose 1,6-bisphosphate <=> Glycerone phosphate + D-Glyceraldehyde 3-phosphate (R01068, EC 4.1.2.13). Catalysed by fructose-bisphosphate aldolase, class II: fbaA (SOY78_00195).
Step 6: D-Fructose 1,6-bisphosphate => D-Fructose 6-phosphate. D-Fructose 1,6-bisphosphate + H2O <=> D-Fructose 6-phosphate + Orthophosphate (R00762, EC 3.1.3.11). Catalysed by fructose-1,6-bisphosphatase II: glpX (SOY78_10160).
Step 7: D-Fructose 6-phosphate + D-Glyceraldehyde 3-phosphate <=> D-Erythrose 4-phosphate + D-Xylulose 5-phosphate. Reaction R01067 (tkt), as in step 1 of module M00007.
Step 8: D-Erythrose 4-phosphate + Glycerone phosphate => Sedoheptulose 1,7-bisphosphate. Sedoheptulose 1,7-bisphosphate <=> Glycerone phosphate + D-Erythrose 4-phosphate (R01829, EC 4.1.2.13). Catalysed by fructose-bisphosphate aldolase, class II: fbaA.
Step 9: From the product of step 7: D-Erythrose 4-phosphate + D-Fructose 6-phosphate <=> Sedoheptulose 7-phosphate + D-Glyceraldehyde 3-phosphate. Reaction R08575 (tal), as in step 2 of module M00007.
Step 10: From the product of step 8: Sedoheptulose 1,7-bisphosphate => Sedoheptulose 7-phosphate. Reaction R01845.
Step 11: Sedoheptulose 7-phosphate + D-Glyceraldehyde 3-phosphate <=> D-Ribose 5-phosphate + D-Xylulose 5-phosphate. Reaction R01641 (tkt), as in step 3 of module M00007.
Step 12: D-Ribose 5-phosphate <=> D-Ribulose 5-phosphate. Reaction R01056 (SOY78_07710), as in step 5 of module M00007.
Step 13: From the product of step 11: D-Xylulose 5-phosphate <=> D-Ribulose 5-phosphate. Reaction R01529 (rpe), as in step 4 of module M00007.
Step 14: D-Ribulose 5-phosphate => D-Ribulose 1,5-bisphosphate. Reaction R01523.

## Pentose phosphate pathway (Pentose phosphate cycle) (module M00004, partly present)
Step 1: beta-D-Glucose 6-phosphate => D-Glucono-1,5-lactone 6-phosphate. Reaction R02736 or R10907.
Step 2: D-Glucono-1,5-lactone 6-phosphate => 6-Phospho-D-gluconate. Reaction R02035.
Step 3: 6-Phospho-D-gluconate => D-Ribulose 5-phosphate. 6-Phospho-D-gluconate + NADP+ <=> D-Ribulose 5-phosphate + CO2 + NADPH + H+ (R01528, EC 1.1.1.44). Catalysed by 6-phosphogluconate dehydrogenase: gndA (SOY78_07890). Alternatively: 6-Phospho-D-gluconate + NAD+ <=> D-Ribulose 5-phosphate + CO2 + NADH + H+ (R10221, EC 1.1.1.343). Catalysed by 6-phosphogluconate dehydrogenase: gndA.
Step 4: D-Ribulose 5-phosphate <=> D-Xylulose 5-phosphate. Reaction R01529 (rpe), as in step 4 of module M00007.
Step 5: From the product of step 3: D-Ribulose 5-phosphate <=> D-Ribose 5-phosphate. Reaction R01056 (SOY78_07710), as in step 5 of module M00007.
Step 6: D-Ribose 5-phosphate + D-Xylulose 5-phosphate <=> Sedoheptulose 7-phosphate + D-Glyceraldehyde 3-phosphate. Reaction R01641 (tkt), as in step 3 of module M00007.
Step 7: Sedoheptulose 7-phosphate + D-Glyceraldehyde 3-phosphate <=> D-Erythrose 4-phosphate + D-Fructose 6-phosphate. Reaction R08575 (tal), as in step 2 of module M00007.
Step 8: D-Erythrose 4-phosphate + D-Xylulose 5-phosphate <=> D-Fructose 6-phosphate + D-Glyceraldehyde 3-phosphate. Reaction R01067 (tkt), as in step 1 of module M00007.
Step 9: D-Fructose 6-phosphate <=> alpha-D-Glucose 6-phosphate. Reaction R13199.
Step 10: alpha-D-Glucose 6-phosphate => beta-D-Glucose 6-phosphate. Reaction R02739.

## Further reactions
  Succinate <=> Fumarate. Quinone + Succinate <=> Hydroquinone + Fumarate (R02164, EC 1.3.5.1). Catalysed by succinate dehydrogenase flavoprotein subunit: sdhA (SOY78_10340); succinate dehydrogenase iron-sulfur subunit: SOY78_10345; succinate dehydrogenase cytochrome b subunit: sdhC (SOY78_10330).
  Acetoacetyl-CoA <=> Acetyl-CoA. 2 Acetyl-CoA <=> CoA + Acetoacetyl-CoA (R00238, EC 2.3.1.9). Catalysed by acetyl-CoA C-acetyltransferase: SOY78_06695.
  Succinate <=> Succinyl-CoA. ATP + Succinate + CoA <=> ADP + Orthophosphate + Succinyl-CoA (R00405, EC 6.2.1.5). Catalysed by succinyl-CoA synthetase alpha subunit: sucD (SOY78_10605); succinyl-CoA synthetase beta subunit: sucC (SOY78_10610).
  2-Phospho-D-glycerate <=> Phosphoenolpyruvate. 2-Phospho-D-glycerate <=> Phosphoenolpyruvate + H2O (R00658, EC 4.2.1.11). Catalysed by enolase 1/2/3: eno (SOY78_10270).
  Hydrogen peroxide => Oxygen. 2 Hydrogen peroxide <=> Oxygen + 2 H2O (R00009, EC 1.11.1.6). Catalysed by catalase: SOY78_11585.
  Glycine => L-Serine. 5,10-Methylenetetrahydrofolate + Glycine + H2O <=> Tetrahydrofolate + L-Serine (R00945, EC 2.1.2.1). Catalysed by glycine hydroxymethyltransferase: glyA (SOY78_10410).
  Acetate => Acetyl-CoA. ATP + Acetate + CoA <=> AMP + Diphosphate + Acetyl-CoA (R00235, EC 6.2.1.1). Catalysed by acetyl-CoA synthetase: SOY78_02385.
  Citrate <=> Isocitrate (R01324, EC 4.2.1.3). Catalysed by aconitate hydratase A / 2-methylisocitrate dehydratase: acnA.
  (Z)-But-2-ene-1,2,3-tricarboxylate <=> (2S,3R)-3-Hydroxybutane-1,2,3-tricarboxylate. (2S,3R)-3-Hydroxybutane-1,2,3-tricarboxylate <=> (Z)-But-2-ene-1,2,3-tricarboxylate + H2O (R04425, EC 4.2.1.99). Catalysed by aconitate hydratase A / 2-methylisocitrate dehydratase: acnA.
  Pyruvate => Acetyl-CoA. Pyruvate + CoA + NAD+ <=> Acetyl-CoA + CO2 + NADH + H+ (R00209, EC 1.2.1.104). Catalysed by pyruvate dehydrogenase E1 component: aceE (SOY78_07935); dihydrolipoyl dehydrogenase: lpdA; pyruvate dehydrogenase E2 component (dihydrolipoyllysine-residue acetyltransferase): sucB (SOY78_05765).
  2-Oxoglutarate => Succinyl-CoA. 2-Oxoglutarate + CoA + NAD+ <=> Succinyl-CoA + CO2 + NADH + H+ (R08549, EC 1.2.1.105). Catalysed by dihydrolipoyl dehydrogenase: lpdA.
  L-Serine => Ammonia + Pyruvate. L-Serine <=> Pyruvate + Ammonia (R00220, EC 4.3.1.19). Catalysed by threonine dehydratase: ilvA (SOY78_10230).

## Other genes on the map
  prpB (SOY78_05380): methylisocitrate lyase [K03417; EC 4.1.3.30]

## Modules complete in this genome
  Serine biosynthesis, glycerate-3P => serine (M00020)
  Cysteine biosynthesis, serine => cysteine (M00021)
  Citrate cycle, first carbon oxidation, oxaloacetate => 2-oxoglutarate (M00010)
  Citrate cycle, second carbon oxidation, 2-oxoglutarate => oxaloacetate (M00011)
  Glyoxylate cycle (M00012)
  Glycolysis, core module involving three-carbon compounds (M00002)
  Glycolysis (Embden-Meyerhof pathway), glucose => pyruvate (M00001)
  Pentose phosphate pathway, non-oxidative phase, fructose-6P => ribose-5P (M00007)
  Glycine cleavage system (M00621)
  Pyruvate oxidation, pyruvate => acetyl-CoA (M00307)
  Methylcitrate cycle (M00982)
